Pseudoflavonifractor capillosus strain ATCC 29799 (cgj-tang/MAMBO_MCMC_run): Glycine, serine, alanine, and threonine metabolism
Organism: Pseudoflavonifractor capillosus ATCC 29799
5 reactions and 5 genes.
The model file names no subsystems; reactions are grouped by the subsystem or pathway that their identifiers have in BiGG, VMH, KEGG or MetaCyc, so a group may be only a fragment of its pathway.

reaction | equation | compartment | EC | gene rule | PMID
aminopropanol dehydrogenase | ammonioacetone + H+ + NADH → 1-Aminopropan-2-ol + NAD+ | cytosol | 1.1.1.75 | - | -
aspartate kinase, irreversible | L-aspartate(1-) + ATP → 4-Phospho-L-aspartate + ADP | cytosol | - | 411467.6.peg.3154 | -
homoserine dehydrogenase (NADH) | L-homoserine + NAD+ ⇌ L-Aspartate 4-semialdehyde + H+ + NADH | cytosol | 1.1.1.3 | 411467.6.peg.3155 | -
3-Phospho-D-glycerateNAD+ 2-oxidoreductase | 3-Phospho-D-glycerate + NAD+ ⇌ 3-phosphonatooxypyruvate(3-) + H+ + NADH | cytosol | 1.1.1.95 | 411467.6.peg.1813 or 411467.6.peg.2152 | -
Threonine Aldolase | L-threonine ⇌ acetaldehyde + Glycine | cytosol | 4.1.2.5 | 411467.6.peg.1811 | -

Genes: 411467.6.peg.3154, 411467.6.peg.3155, 411467.6.peg.1813, 411467.6.peg.2152, 411467.6.peg.1811